Propanoate metabolism in Eubacterium sulci ATCC 35585
Subsystem of KBase model GCF_001189495.1, a genome-scale metabolic model of Eubacterium sulci ATCC 35585. It holds 3 reactions and 2 genes.
The model file names no subsystems; reactions are grouped by the subsystem or pathway that their identifiers have in BiGG, VMH, KEGG or MetaCyc, so a group may be only a fragment of its pathway.

- ATP + Propionate <-> ADP + Propionyl phosphate in the cytosol. ATP:propanoate phosphotransferase (EC 2.7.2.1, 2.7.2.15), encoded by ADJ67_RS04600. KEGG R01353.
- Phosphate + Propionyl-CoA <-> CoA + Propionyl phosphate in the cytosol. propanoyl-CoA:phosphate propanoyltransferase (EC 2.3.1.-, 2.3.1.222, 2.3.1.8), encoded by ADJ67_RS00160. KEGG R00921.
- CoA + H+ + 2-Methylcitrate -> H2O + Oxaloacetate + Propionyl-CoA in the cytosol. propanoyl-CoA:oxaloacetate C-propanoyltransferase (thioester-hydrolysing, 1-carboxyethyl-forming) (EC 2.3.3.5, 4.1.3.31), no gene assigned. KEGG R00931.